One subsystem of Path2Models BMID000000141785, a genome-scale metabolic model of Arthrobacter sp. (strain FB24): 11 reactions and 14 genes.
The model assigns no subsystems; reactions are grouped by the KEGG pathway of their KEGG reaction, so a group may be only a fragment of its pathway. Arrows are two-way because the pipeline did not curate directions.

reaction | equation | compartment | EC | gene rule | PMID
glycine oxidase | 2-iminoacetate <-> glycine | intracellular | 1.4.3.19 | Arth_2781 | -
L-cysteine:[ThiI] sulfurtransferase | L-cysteine zwitterion + [Enzyme]-cysteine <-> L-alanine zwitterion + [Enzyme]-S-sulfanylcysteine | intracellular | 2.8.1.7 | Arth_1235 or Arth_2557 or Arth_2729 | -
ATP:4-amino-2-methyl-5-phosphomethylpyrimidine phosphotransferase | 2-Methyl-4-amino-5-hydroxymethylpyrimidine diphosphate + ADP <-> ATP + 4-amino-2-methyl-5-phosphonatomethylpyrimidine(2-) | intracellular | 2.7.4.7 | Arth_2392 or MetaCyc_GHIF_606_MONOMER | -
ATP:4-amino-5-hydroxymethyl-2-methylpyrimidine 5-phosphotransferase | H(+) + ADP + 4-amino-2-methyl-5-phosphonatomethylpyrimidine(2-) <-> ATP + 4-amino-5-hydroxymethyl-2-methylpyrimidine | intracellular | 2.7.1.49 | Arth_2392 or MetaCyc_GHIF_606_MONOMER | -
R03472 | 4-amino-5-hydroxymethyl-2-methylpyrimidine <-> 5-amino-1-(5-phosphonato-D-ribosyl)imidazol-3-ium | intracellular | - | Arth_2487 | -
2-methyl-4-amino-5-hydroxymethylpyrimidine-diphosphate:4-methyl-5-(2-phosphoethyl)-thiazole 2-methyl-4-aminopyridine-5-methenyltransferase | H(+) + 2-Methyl-4-amino-5-hydroxymethylpyrimidine diphosphate + 4-methyl-5-(2-phosphonatooxyethyl)thiazole(2-) <-> diphosphate(3-) + thiamine(1+) monophosphate(2-) | intracellular | 2.5.1.3 | Arth_2782 or MetaCyc_GHIF_2440_MONOMER or MetaCyc_GHIF_2848_MONOMER | -
ATP:thiamin-phosphate phosphotransferase | ATP + thiamine(1+) monophosphate(2-) <-> ADP + Thiamine diphosphate | intracellular | 2.7.4.16 | Arth_2512 or MetaCyc_GHIF_2567_MONOMER | -
Thiamin diphosphate phosphohydrolase | H2O + Thiamine diphosphate <-> H(+) + thiamine(1+) monophosphate(2-) + phosphate | intracellular | 3.6.1.15 | Arth_2512 | -
1-Deoxy-D-xylulose-5-phosphate pyruvate-lyase (carboxylating) | H(+) + pyruvate + D-glyceraldehyde 3-phosphate <-> CO(2) + 1-deoxy-D-xylulose 5-phosphate(2-) | intracellular | 2.2.1.7 | Arth_1645 or MetaCyc_GHIF_1681_MONOMER | -
ATP:4-methyl-5-(2-hydroxyethyl)-thiazole 2-phosphotransferase | H(+) + ADP + 4-methyl-5-(2-phosphonatooxyethyl)thiazole(2-) <-> ATP + 5-(2-hydroxyethyl)-4-methylthiazole | intracellular | 2.7.1.50 | MetaCyc_GHIF_2848_MONOMER | -
2-(2-carboxy-4-methylthiazol-5-yl)ethyl phosphate isomerase | 2-(2-carboxy-4-methylthiazol-5-yl)ethyl phosphate <-> (R,Z)- 2-(2-carboxy-4-methylthiazol-5(2H)-ylidene)ethyl phosphate | intracellular | 5.3.99.10 | - | -

Genes: Arth_2512, MetaCyc_GHIF_2567_MONOMER, Arth_2781, Arth_1235, Arth_2557, Arth_2729, Arth_2487, Arth_2392, MetaCyc_GHIF_606_MONOMER, Arth_2782, MetaCyc_GHIF_2440_MONOMER, MetaCyc_GHIF_2848_MONOMER, Arth_1645, MetaCyc_GHIF_1681_MONOMER

Subsystem: Thiamine metabolism